One subsystem of Model Exported from COBRA Toolbox (emilpaulitz/PCM), a genome-scale metabolic model of Arabidopsis thaliana: 4 reactions and 3 genes.

reaction | equation | compartment | EC | gene rule | PMID
IMP 1,2-hydrolase (decyclizing) | H2O, water + Inosine 5-Monophosphate ⇌ 5-Formamidoimidazole-4-carboxamide ribotide | chloroplast | 3.5.4.10 | LOC116256187 | -
SAICAR synthetase | Adenosine 5-triphosphate + Aspartate + 5-amino-1-(5-phosphonato-D-ribosyl)imidazolium-4-carboxylate → Adenosine 5-diphosphate + Orthophosphate + 2 H+, proton + (2S)-2-[5-amino-1-(5-O-phosphonato-beta-D-ribosyl)imidazole-4-carboxamido]succinate | chloroplast | 6.3.2.6 | LOC116263298 | -
1-(5-phospho-D-ribosyl)-5-amino-4-imidazolecarboxylate carboxy-lyase | H+, proton + 5-amino-1-(5-phosphonato-D-ribosyl)imidazolium-4-carboxylate ⇌ CO2, carbon dioxide + 5-Aminoimidazole ribonucleotide | chloroplast | 4.1.1.21 | - | -
1-(5'-phosphoribosyl)-5-amino-4-(N-succinocarboxamide)-imidazole AMP-lyase | (2S)-2-[5-amino-1-(5-O-phosphonato-beta-D-ribosyl)imidazole-4-carboxamido]succinate → Fumarate + 5-amino-1-(5-phospho-D-ribosyl)imidazole-4-carboxamide | chloroplast | 4.3.2.2 | LOC116251018 | -

Subsystem: MetaCyc:inosine-5'-phosphate biosynthesis II